alpha-Linolenic acid metabolism in an organism or community that the file does not name
Subsystem of metabat1.59 (gzampieri/syntrophy), a genome-scale metabolic model of an organism or community that the file does not name. It holds 3 reactions and 1 gene.
The model file names no subsystems; reactions are grouped by the subsystem or pathway that their identifiers have in BiGG, VMH, KEGG or MetaCyc, so a group may be only a fragment of its pathway.

- Acetyl-CoA + OPC6-CoA ⇌ CoA + 3-Oxo-OPC8-CoA in the cytosol. rxn07681 (EC 2.3.1.16), encoded by metabat1_59__contig889_1359.
- Acetyl-CoA + OPC4-CoA ⇌ CoA + 3-Oxo-OPC6-CoA in the cytosol. rxn07685 (EC 2.3.1.16), encoded by metabat1_59__contig889_1359.
- Acetyl-CoA + (+)-7-Isojasmonic acid CoA ⇌ CoA + 3-Oxo-OPC4-CoA in the cytosol. rxn07689 (EC 2.3.1.16), encoded by metabat1_59__contig889_1359.